Drug metabolism - other enzymes in Ligilactobacillus salivarius
Subsystem of Lactobacillus salivarius strain KLF005 (Tjmoutinho/Lactobacillus), a genome-scale metabolic model of Ligilactobacillus salivarius. It holds 3 reactions and 3 genes.
The model file names no subsystems; reactions are grouped by the subsystem or pathway that their identifiers have in BiGG, VMH, KEGG or MetaCyc, so a group may be only a fragment of its pathway.

- ATP + 5-Fluorouridine <=> ADP + 5-Fluorouridine monophosphate in the cytosol. ATP:5-fluorouridine 5'-phosphotransferase (EC 2.7.1.48), encoded by 1624__SBML_DOTYSBML_DOT__peg_._1553.
- PRPP + 5-FU <=> PPi + 5-Fluorouridine monophosphate in the cytosol. 5-fluorouridine monophosphate:diphosphate phospho-alpha-D-ribosyl-transferase (EC 2.4.2.10), encoded by 1624__SBML_DOTYSBML_DOT__peg_._1483.
- H2O + H+ + 5'-Deoxy-5-fluorocytidine <=> NH3 + Doxifluridine in the cytosol. 5'-deoxy-5-fluorocytidine aminohydrolase (EC 3.5.4.5), encoded by 1624__SBML_DOTYSBML_DOT__peg_._780.

Genes: 1624__SBML_DOTYSBML_DOT__peg_._1553, 1624__SBML_DOTYSBML_DOT__peg_._1483, 1624__SBML_DOTYSBML_DOT__peg_._780